Cardiolipin Biosynthesis CL(8:0/21:0/i-22:0/i-24:0) (SMP0338795)

Organism: Mus musculus
Category: Metabolite Pathway / Metabolic

Summary
Cardiolipin (CL) is an important component of the inner mitochondrial membrane where it constitutes about 20% of the total lipid composition. It is essential for the optimal function of numerous enzymes that are involved in mitochondrial energy metabolism (Wikipedia). Cardiolipin biosynthesis occurs mainly in the mitochondria, but there also exists an alternative synthesis route for CDP-diacylglycerol that takes place in the endoplasmic reticulum. This second route may supplement this pathway. All membrane-localized enzymes are coloured dark green in the image. First, dihydroxyacetone phosphate (or glycerone phosphate) from glycolysis is used by the cytosolic enzyme glycerol-3-phosphate dehydrogenase [NAD(+)] to synthesize sn-glycerol 3-phosphate. Second, the mitochondrial outer membrane enzyme glycerol-3-phosphate acyltransferase esterifies an acyl-group to the sn-1 position of sn-glycerol 3-phosphate to form 1-acyl-sn-glycerol 3-phosphate (lysophosphatidic acid or LPA). Third, the enzyme 1-acyl-sn-glycerol-3-phosphate acyltransferase converts LPA into phosphatidic acid (PA or 1,2-diacyl-sn-glycerol 3-phosphate) by esterifying an acyl-group to the sn-2 position of the glycerol backbone. PA is then transferred to the inner mitochondrial membrane to continue cardiolipin synthesis. Fourth, magnesium-dependent phosphatidate cytidylyltransferase catalyzes the conversion of PA into CDP-diacylglycerol. Fifth, CDP-diacylglycerol--glycerol-3-phosphate 3-phosphatidyltransferase synthesizes phosphatidylglycerophosphate (PGP). Sixth, phosphatidylglycerophosphatase and protein-tyrosine phosphatase dephosphorylates PGP to form phosphatidylglycerol (PG). Last, cardiolipin synthase catalyzes the synthesis of cardiolipin by transferring a phosphatidyl group from a second CDP-diacylglycerol to PG. It requires a divalent metal cation cofactor.

References
PMID 3027100, PMID 3755721, PMID 3015943, PMID 1721057, PMID 16682971, PMID 16141072